Published model iAI549: Exchange and demand reactions
Organism: an organism that the file does not name
35 reactions.

Boundary reactions, extra_organism, both ways: Acetate; Antimonite; Arsenate; arsenite; Cob I alamin; Citrate; Chloride; CO2; Co2; Cu2; 1 4 Dichlorobenzene para Dichlorobenzene; Ethylene; Fe2; L Glutamine; Glycine betaine; H2; H2O; H; Hexachlorobenzene; L Isoleucine; K; L Leucine; Mg; Mn2; Molybdate; N2; Ammonium; Ni2; Tetrchloroethene; Phosphate; L Proline; Sulfate; Thiosulfate; L Valine; Zinc.